One subsystem of iSynCJ816 (knicos/GEM), a genome-scale metabolic model of Synechocystis sp. PCC 6803: 11 reactions and 9 genes.

- ATP + NAD+ => ADP + H+ + NADP+ in the cytosol. NAD kinase (EC 2.7.1.23), encoded by sll1415 or slr0400.
- 3-Methyl-2-oxobutanoic acid + H2O + 5,10-Methylenetetrahydrofolate => 2-Dehydropantoate + Tetrahydrofolate in the cytosol. 3-methyl-2-oxobutanoate hydroxymethyltransferase (EC 2.1.2.11), encoded by slr0526.
- 2-Dehydropantoate + H+ + NADPH => NADP+ + (R)-Pantoate in the cytosol. 2-dehydropantoate 2-reductase (EC 1.1.1.169), encoded by sll1363.
- beta-Alanine + ATP + (R)-Pantoate => AMP + H+ + Pantothenate + Diphosphate in the cytosol. pantothenate synthase (EC 6.3.2.1), encoded by sll1249.
- ATP + Pantothenate => D-4''-Phosphopantothenate + ADP + H+ in the cytosol. pantothenate kinase (EC 2.7.1.33), encoded by slr0812.
- D-4''-Phosphopantothenate + ATP + L-Cysteine => (R)-4''-Phosphopantothenoyl-L-cysteine + AMP + H+ + Diphosphate in the cytosol. phosphopantothenate-cysteine ligase (ATP) (EC 6.3.2.5), encoded by sll0250.
- (R)-4''-Phosphopantothenoyl-L-cysteine + H+ => CO2 + Pantetheine 4''-phosphate in the cytosol. phosphopantothenoylcysteine decarboxylase (EC 4.1.1.36), encoded by sll0250.
- ATP + H+ + Pantetheine 4''-phosphate <=> Dephospho-CoA + Diphosphate in the cytosol. pantetheine-phosphate adenylyltransferase (EC 2.7.7.3), encoded by slr0847.
- ATP + Dephospho-CoA => ADP + CoA + H+ in the cytosol. dephospho-CoA kinase (EC 2.7.1.24), encoded by slr0553.
- D-4''-Phosphopantothenate + CTP + L-Cysteine => (R)-4''-Phosphopantothenoyl-L-cysteine + CMP + H+ + Diphosphate in the cytosol. phosphopantothenate-cysteine ligase (CTP) (EC 6.3.2.5), encoded by sll0250.
- D-4''-Phosphopantothenate + CTP + L-Cysteine => (R)-4''-Phosphopantothenoyl-L-cysteine + CDP + H+ + Orthophosphate in the cytosol. phosphopantothenate-cysteine ligase (EC 6.3.2.5), encoded by sll0250.

Genes: sll1415, slr0400, slr0526, sll1363, sll1249, slr0812, sll0250, slr0847, slr0553

Subsystem: Pantothenate and CoA biosynthesis